A KEGG organism pathway
Organism: Pseudarthrobacter sp. So.54 (Prokaryotes > Bacteria > Actinomycetota > Pseudarthrobacter)
Derived from the reference map by orthology, which does not show that the pathway is active here.
Only part of this genome's gene assignments is listed here.

Reaction sequence 1 (genes listed for only part of it)
Step 1: D-Ribulose 5-phosphate + Formaldehyde <=> D-arabino-Hex-3-ulose 6-phosphate. Reaction R05338.
Step 2: D-arabino-Hex-3-ulose 6-phosphate <=> D-Fructose 6-phosphate. Reaction R05339.
Step 3: D-Fructose 6-phosphate => D-Fructose 1,6-bisphosphate. ATP + D-Fructose 6-phosphate <=> ADP + D-Fructose 1,6-bisphosphate (R00756, EC 2.7.1.11). Catalysed by ATP-dependent phosphofructokinase / diphosphate-dependent phosphofructokinase: ACOM2C_08460.
Step 4: D-Fructose 1,6-bisphosphate <=> D-Glyceraldehyde 3-phosphate. D-Fructose 1,6-bisphosphate <=> Glycerone phosphate + D-Glyceraldehyde 3-phosphate (R01068, EC 4.1.2.13). Catalysed by fructose-bisphosphate aldolase, class II: fbaA (ACOM2C_14540).

Further reactions
- Succinate <=> Fumarate. Quinone + Succinate <=> Hydroquinone + Fumarate (R02164, EC 1.3.5.1). Catalysed by succinate dehydrogenase cytochrome b subunit: sdhC (ACOM2C_17685).
- Pyruvate => Phosphoenolpyruvate. ATP + Pyruvate + H2O <=> AMP + Phosphoenolpyruvate + Orthophosphate (R00199, EC 2.7.9.2). Catalysed by pyruvate, water dikinase: ACOM2C_13025.
- D-Erythrose 4-phosphate + Glycerone phosphate => Sedoheptulose 1,7-bisphosphate. Sedoheptulose 1,7-bisphosphate <=> Glycerone phosphate + D-Erythrose 4-phosphate (R01829, EC 4.1.2.13). Catalysed by fructose-bisphosphate aldolase, class II: fbaA.
- D-Erythrose 4-phosphate + D-Fructose 6-phosphate <=> Sedoheptulose 7-phosphate + D-Glyceraldehyde 3-phosphate. Sedoheptulose 7-phosphate + D-Glyceraldehyde 3-phosphate <=> D-Erythrose 4-phosphate + D-Fructose 6-phosphate (R08575, EC 2.2.1.2). Catalysed by transaldolase: tal (ACOM2C_03145).
- D-Xylulose 5-phosphate <=> D-Ribulose 5-phosphate. D-Ribulose 5-phosphate <=> D-Xylulose 5-phosphate (R01529, EC 5.1.3.1). Catalysed by ribulose-phosphate 3-epimerase: rpe (ACOM2C_00905).
- 2-Phospho-D-glycerate <=> Phosphoenolpyruvate. 2-Phospho-D-glycerate <=> Phosphoenolpyruvate + H2O (R00658, EC 4.2.1.11). Catalysed by enolase 1/2/3: eno (ACOM2C_17775).
- Hydrogen peroxide => Oxygen. 2 Hydrogen peroxide <=> Oxygen + 2 H2O (R00009, EC 1.11.1.6). Catalysed by catalase: ACOM2C_08865.
- Glycine => L-Serine. 5,10-Methylenetetrahydrofolate + Glycine + H2O <=> Tetrahydrofolate + L-Serine (R00945, EC 2.1.2.1). Catalysed by glycine hydroxymethyltransferase: glyA (ACOM2C_01825).
- Glycine => Ammonia. Glycine + Tetrahydrofolate + NAD+ <=> 5,10-Methylenetetrahydrofolate + Ammonia + CO2 + NADH + H+ (R01221, EC 1.4.1.27). Catalysed by dihydrolipoyl dehydrogenase: lpdA (ACOM2C_00570); glycine cleavage system H protein: gcvH (ACOM2C_00190), gcvH (ACOM2C_15965).
- Dihydrolipoylprotein => Lipoylprotein. Dihydrolipoylprotein + NAD+ <=> Lipoylprotein + NADH + H+ (R03815, EC 1.8.1.4). Catalysed by dihydrolipoyl dehydrogenase: lpdA.
- 2-Methylcitrate => (Z)-But-2-ene-1,2,3-tricarboxylate. 2-Methylcitrate <=> (Z)-But-2-ene-1,2,3-tricarboxylate + H2O (R04424, EC 4.2.1.79). Catalysed by 2-methylcitrate dehydratase: ACOM2C_00110.
- Pyruvate => Acetyl-CoA. Pyruvate + CoA + NAD+ <=> Acetyl-CoA + CO2 + NADH + H+ (R00209, EC 1.2.1.104). Catalysed by dihydrolipoyl dehydrogenase: lpdA; pyruvate dehydrogenase E2 component (dihydrolipoyllysine-residue acetyltransferase): sucB (ACOM2C_00565).
- 2-Oxoglutarate => Succinyl-CoA. 2-Oxoglutarate + CoA + NAD+ <=> Succinyl-CoA + CO2 + NADH + H+ (R08549, EC 1.2.1.105). Catalysed by dihydrolipoyl dehydrogenase: lpdA.

Name of this pathway: Carbon metabolism - Pseudarthrobacter sp. So.54
KEGG pathway psso01200
Class: Pathway map
